One subsystem of KBase model GCF_000191145.1, a genome-scale metabolic model of Acinetobacter pittii PHEA-2: 5 reactions and 1 gene.
The model file names no subsystems; reactions are grouped by the subsystem or pathway that their identifiers have in BiGG, VMH, KEGG or MetaCyc, so a group may be only a fragment of its pathway.

reaction | equation | compartment | EC | gene rule | PMID
1D-myo-Inositol 3-phosphate phosphohydrolase | H2O + Inositol 3-phosphate -> Phosphate + L-Inositol | cytosol | 3.1.3.25 | suhB | -
dTTP:alpha-D-glucose-1-phosphate thymidylyltransferase | Glucose-1-phosphate + TTP -> PPi + dTDPglucose | cytosol | 2.7.7.24 | - | -
dTDPglucose 4,6-hydro-lyase | dTDPglucose -> H2O + dTDP-4-oxo-6-deoxy-D-glucose | cytosol | 4.2.1.46 | - | -
dTDP-4-dehydro-6-deoxy-D-glucose 3,5-epimerase | dTDP-4-oxo-6-deoxy-D-glucose -> dTDP-4-oxo-L-rhamnose | cytosol | 5.1.3.13 | - | -
dTDP-6-deoxy-L-mannose:NADP+ 4-oxidoreductase | NADPH + H+ + dTDP-4-oxo-L-rhamnose -> NADP + dTDP-rhamnose | cytosol | 1.1.1.133 | - | -

Subsystem: Streptomycin biosynthesis